Reactions with no subsystem in Haemophilus influenzae PittEE
Subsystem of AGORA2 Haemophilus influenzae PittEE, a genome-scale metabolic model of Haemophilus influenzae PittEE, version 2.01. It holds 2 reactions.

- ATP + N-Ribosylnicotinamide -> ADP + H+ + NMN in the cytoplasm. Ribosylnicotinamide Kinase (EC 2.7.1.22), no gene assigned. KEGG R02324; MetaNetX MNXR104069.
- 0.0030965 10-Formyltetrahydrofolate + 0.0030965 2-Demethylmenaquinone 8 + 0.0030965 5-Methyltetrahydrofolate + 0.0030965 acyl carrier protein + 0.025011 Peptidoglycan polymer (n subunits) + 0.0030965 Adenosylcobalamin + 0.42793 L-alanine + 0.0030965 S-Adenosyl-L-methionine + 0.2467 L-arginine + 0.20083 L-asparagine + 0.20083 L-aspartate + 40.1102 ATP + 0.0030965 calcium(2+) + 0.0030965 Chloride + 0.010648 cardiolipin (tetraoctadecanoyl, n-C18:0) + 0.010648 cardiolipin (14-methyl-hexadecanoyl, anteiso-C17) + 0.010648 cardiolipin (15-methyl-hexadecanoyl, iso-C17) + 0.0030965 CoA + 0.0030965 Co2+ + 0.025011 core oligosaccharide lipid A + 0.084104 CTP + 0.0030965 Cu2+ + 0.076147 L-cysteine + 0.019855 dATP + 0.01219 dCTP + 0.01219 dGTP + DNA replication + 0.02504 dTDP-L-rhamnose + 0.019855 dTTP + 0.0030965 FAD + 0.0030965 Fe2+ + 0.0030965 Fe3+ + 0.21909 L-glutamine + 0.21909 L-glutamate + 0.50987 Glycine + 0.0030965 Reduced glutathione + 0.13541 GTP + 35.5403 H2O + 0.079264 L-histidine + 0.2418 L-isoleucine + 0.0030965 potassium + 0.02504 KDO(2)-lipid IV(A) with laurate + 0.37539 L-leucine + 0.28544 L-lysine + 0.1278 L-methionine + 0.0030965 magnesium + 0.0030965 Mn2+ + 0.0030965 Menaquinone 8 + 0.0030965 NAD+ + 0.0030965 NADP+ + 0.010648 phosphatidylethanolamine (dioctadecanoyl, n-C18:0) + 0.010648 Phosphatidylethanolamine (14-methyl-hexadecanoyl, anteiso-C17) + 0.010648 Phosphatidylethanolamine (15-methyl-hexadecanoyl, iso-C17) + 0.010648 Phosphatidylglycerol (dioctadecanoyl, n-C18:0) + 0.010648 Phosphatidylglycerol (14-methyl-hexadecanoyl, anteiso-C17) + 0.010648 Phosphatidylglycerol (15-methyl-hexadecanoyl, iso-C17) + 0.15452 L-phenylalanine + 0.0030965 Protoheme + 0.18435 L-proline + Protein biosynthesis + 0.0030965 Putrescine + 0.0030965 Pyridoxal 5-phosphate + 0.0030965 Ubiquinone-8 + 0.0030965 Riboflavin + RNA transcription + 0.17946 L-serine + 0.0030965 Siroheme + 0.0030965 sulfate + 0.0030965 Spermidine + 0.0030965 5,6,7,8-Tetrahydrofolate + 0.0030965 Thiamine diphosphate + 0.21107 L-threonine + 0.047202 L-tryptophan + 0.12068 L-tyrosine + 0.025011 Undecaprenyl diphosphate + 0.090832 UTP + 0.35223 L-valine + 0.0030965 Zinc -> 0.025011 Peptidoglycan polymer (n-1 subunits) + 40 ADP + 0.0030965 apoprotein + Produced biomass + 0.0030965 Cobinamide + 0.0030965 5,6-Dimethylbenzimidazole + 40 H+ + 39.9969 phosphate + 0.48461 Diphosphate in the cytoplasm. bio1, no gene assigned.